AGORA2 Campylobacter jejuni subsp jejuni LMG 9081: Propanoate metabolism
Organism: Campylobacter jejuni subsp jejuni LMG 9081
9 reactions and 14 genes.

- 2-Hydroxybutyrate + Nicotinamide adenine dinucleotide ⇌ 2-Oxobutanoate + proton + Nicotinamide adenine dinucleotide - reduced in the cytosol. 2-Hydroxybutyrate:NAD+ Oxidoreductase (EC 1.1.1.27), encoded by CJE139_RS05795 or WP_002884440.1.
- ATP + proton + Isobutyrate, 2-Methylpropanoate ⇌ 2-Methylpropanoyl phosphate + ADP in the cytosol. ATP:branched-chain-fatty-acid 1-phosphotransferase, encoded by WP_002868086.1.
- 2-methylcitrate(3-) → (Z)-but-2-ene-1,2,3-tricarboxylate + Water in the cytosol. 2-methylcitrate dehydratase (EC 4.2.1.79), encoded by WP_002885241.1.
- Coenzyme A + 3-oxopropanoate + Nicotinamide adenine dinucleotide phosphate ⇌ proton + Malonyl-CoA + Nicotinamide adenine dinucleotide phosphate - reduced in the cytosol. 3-Oxopropanoate:NADP+ oxidoreductase (decarboxylating, CoA-acetylating), encoded by CJE139_RS02830 or WP_004307659.1.
- Malonyl-CoA + Pyruvate ⇌ Acetyl-CoA + Oxaloacetate in the cytosol. Malonyl CoA pyruvate carboxytransferase, encoded by WP_002852714.1 or CJE139_RS03475.
- (S)-methylmalonyl-CoA(5-) + Pyruvate ⇌ Oxaloacetate + Propanoyl-CoA in the cytosol. S 2 Methyl 3 oxopropanoyl CoA pyruvate carboxyltransferase, encoded by WP_002852714.1 or CJE139_RS03475.
- hydrogenphosphate + Propanoyl-CoA → Coenzyme A + Propanoyl phosphate in the cytosol. Phosphate acetyltransferase (EC 2.3.1.8), encoded by WP_002867635.1 or CJE139_RS05125.
- ADP + Propanoyl phosphate ⇌ ATP + Propionate in the cytosol. Propionate kinase (EC 2.7.2.1), encoded by CJE139_RS05130 or WP_002864740.1.
- ATP + Coenzyme A + Propionate → ADP + hydrogenphosphate + Propanoyl-CoA in the cytosol. Acetate Coenzyme A Ligase (ADP-Forming) (EC 6.2.1.13), encoded by unknown gene and (CJE139_RS06780 or WP_002855506.1).